Pathway: Oxidative phosphorylation - Salmonella enterica subsp. enterica serovar Heidelberg CFSAN002069
KEGG pathway senh00190
Organism: Salmonella enterica subsp. enterica serovar Heidelberg CFSAN002069 (Prokaryotes > Bacteria > Enterobacteria > Salmonella)
Projected from a reference pathway through KEGG orthologs, so not all of it need apply to this organism.
Only part of this genome's gene assignments is listed here.
Class: Metabolism > Energy metabolism

Reactions:
Succinate + Quinone => Fumarate + Hydroquinone. Quinone + Succinate <=> Hydroquinone + Fumarate (R02164, EC 1.3.5.1). Catalysed by succinate dehydrogenase flavoprotein subunit: sdhA (CFSAN002069_05175); succinate dehydrogenase iron-sulfur subunit: sdhB (CFSAN002069_05170); succinate dehydrogenase cytochrome b subunit: sdhC (CFSAN002069_05185); succinate dehydrogenase membrane anchor subunit: sdhD (CFSAN002069_05180); succinate dehydrogenase flavoprotein subunit: CFSAN002069_10370; succinate dehydrogenase iron-sulfur subunit: CFSAN002069_10375; succinate dehydrogenase subunit C: CFSAN002069_10380; succinate dehydrogenase subunit D: CFSAN002069_10385.
Ubiquinone + NADH + H+ => Ubiquinol + NAD+. Ubiquinone + NADH + H+ + 4 H+ <=> Ubiquinol + NAD+ + 4 H+ (R11945, EC 7.1.1.2). Catalysed by NADH-quinone oxidoreductase subunit A: CFSAN002069_20210; NADH-quinone oxidoreductase subunit B: CFSAN002069_20215; NADH-quinone oxidoreductase subunit E: CFSAN002069_20225; NADH-quinone oxidoreductase subunit F: CFSAN002069_20230; NADH-quinone oxidoreductase subunit G: CFSAN002069_20235; NADH-quinone oxidoreductase subunit H: CFSAN002069_20240; NADH-quinone oxidoreductase subunit I: CFSAN002069_20245; NADH-quinone oxidoreductase subunit J: CFSAN002069_20250; NADH-quinone oxidoreductase subunit K: CFSAN002069_20255; NADH-quinone oxidoreductase subunit L: CFSAN002069_20260; NADH-quinone oxidoreductase subunit M: CFSAN002069_20265; NADH-quinone oxidoreductase subunit N: CFSAN002069_20270; NADH-quinone oxidoreductase subunit C/D: CFSAN002069_20220.

Other genes on the map:
CFSAN002069_05130: hypothetical protein [K00424; EC 7.1.1.7]
CFSAN002069_05140: cytochrome BD oxidase subunit I [K00425; EC 7.1.1.7]
CFSAN002069_07050: cytochrome D ubiquinol oxidase subunit I [K00425; EC 7.1.1.7]
CFSAN002069_22875: cytochrome BD oxidase subunit I [K00425; EC 7.1.1.7]
CFSAN002069_05135: cytochrome BD oxidase subunit II [K00426; EC 7.1.1.7]
CFSAN002069_07045: ubiquinol oxidase subunit II, cyanide insensitive [K00426; EC 7.1.1.7]
CFSAN002069_22870: cytochrome BD oxidase subunit II [K00426; EC 7.1.1.7]
CFSAN002069_19255: polyphosphate kinase [K00937; EC 2.7.4.1]
CFSAN002069_10020: inorganic pyrophosphatase [K01507; EC 3.6.1.1]
CFSAN002069_12685: F0F1 ATP synthase subunit alpha [K02111; EC 7.1.2.2, 7.2.2.1]
CFSAN002069_12695: F0F1 ATP synthase subunit beta [K02112; EC 7.1.2.2, 7.2.2.1]
atpC (CFSAN002069_12700): F-type H+-transporting ATPase subunit epsilon [K02114]
CFSAN002069_06635: protoheme IX farnesyltransferase [K02257; EC 2.5.1.141]
CFSAN002069_06615: cytochrome O ubiquinol oxidase [K02297; EC 7.1.1.3]
CFSAN002069_06620: cytochrome O ubiquinol oxidase [K02298; EC 7.1.1.3]
CFSAN002069_06630: cytochrome O ubiquinol oxidase [K02300]
CFSAN002069_02965: NADH dehydrogenase [K03885; EC 1.6.5.9]
CFSAN002069_22865: membrane protein [K22501; EC 7.1.1.7]

Modules complete in this genome:
Fumarate reductase, prokaryotes (M00150)
Cytochrome bd ubiquinol oxidase (M00153)
NADH:quinone oxidoreductase, prokaryotes (M00144)
Succinate dehydrogenase, prokaryotes (M00149)
F-type ATPase, prokaryotes and chloroplasts (M00157)
